Glycerophospholipid metabolism in Escherichia coli KTE71 (part 1 of 2)
Subsystem of AGORA2 Escherichia coli KTE71, a genome-scale metabolic model of Escherichia coli KTE71, version 2.01. It holds 205 reactions and 73 genes.

1. 2-Acyl-1-(1-alkenyl)-sn-glycero-3-phosphate hydrolase (AAGPH)
   2-Acyl-1-(1-Alkenyl)-Sn-Glycero-3-Phosphate + H2O ⇌ 1-Alkenyl-2-acylglycerol + 2 H+ + phosphate  (cytosol)
   Genes: WP_001299673.1

2. CDPcholine:1-alkenyl-2-acylglycerol cholinephosphotransferase (AAGCPT)
   1-Alkenyl-2-acylglycerol + CDPcholine ⇌ Choline plasmalogen + CMP + H+  (cytosol)
   Genes: WP_001297350.1

3. Acetyl-CoA:1-alkyl-sn-glycero-3-phosphate 2-O-acetyltransferase (AGPAT)
   1-alkyl-sn-glycerol 3-phosphate(1-) + Acetyl-CoA + H+ ⇌ 2-Acetyl-1-alkyl-sn-glycero-3-phosphate + CoA  (cytosol)
   Genes: WP_000989422.1 or A1UE_RS11740

4. 14-methyl-hexa-decanoyl-ACP[acyl-carrier-protein] transferase (AIHPDCOATA), EC 2.3.1.180
   14-methyl-hexa-decanoyl-ACP + CoA ⇌ acyl carrier protein + fa12coa,Anteiso-C17:0 CoA Anteisoheptadecanoyl-CoA  (cytosol)
   Genes: A1UE_RS15715

5. 2-methylbutanoyl-CoA[acyl-carrier-protein] transferase (2MBCOATA), EC 2.3.1.180
   2-methylbutanoyl-CoA(4-) + acyl carrier protein ⇌ 2-methylbutanoyl-ACP,2-methylbutyryl-ACP + CoA  (cytosol)
   Genes: A1UE_RS15715

6. 12-methyl-tetra-decanoyl-ACP[acyl-carrier-protein] transferase (AIPDCOATA), EC 2.3.1.180
   12-methyl-tetra-decanoyl-ACP + CoA ⇌ acyl carrier protein + fa4coa,Anteiso-C15:0 CoA Anteisopentadecanoyl-CoA  (cytosol)
   Genes: A1UE_RS15715

7. 2-methylpropionyl-CoA[acyl-carrier-protein] transferase (IBCOATA), EC 2.3.1.180
   acyl carrier protein + isobutyryl-CoA(4-) ⇌ 2-methylpropionyl-ACP,isobutyryl-ACP + CoA  (cytosol)
   Genes: A1UE_RS15715

8. 14-methyl-pentadecanoyl-ACP[acyl-carrier-protein] transferase (IHDCOATA), EC 2.3.1.180
   14-methyl-pentadecanoyl-ACP + CoA ⇌ acyl carrier protein + fa6coa,Iso-C16:0 CoA Isohexadecanoyl-CoA  (cytosol)
   Genes: A1UE_RS15715

9. 15-methyl-hexa-decanoyl-ACP[acyl-carrier-protein] transferase (IHPDCOATA), EC 2.3.1.180
   15-methyl-hexa-decanoyl-ACP + CoA ⇌ acyl carrier protein + fa11coa, Iso-C17:0 CoA Isoheptadecanoyl-CoA  (cytosol)
   Genes: A1UE_RS15715

10. 13-methyl-tetra-decanoyl-ACP[acyl-carrier-protein] transferase (IPDCOATA), EC 2.3.1.180
   13-methyl-tetra-decanoyl-ACP + CoA ⇌ acyl carrier protein + fa3coa,Iso-C15:0 CoA Isopentadecanoyl-CoA  (cytosol)
   Genes: A1UE_RS15715

11. 12-methyl-tridecanoyl-ACP[acyl-carrier-protein] transferase (ITDCOATA), EC 2.3.1.180
   12-methyl-tridecanoyl-ACP + CoA ⇌ acyl carrier protein + fa1coa,Iso-C14:0 CoA Isotetradecanoyl-CoA  (cytosol)
   Genes: A1UE_RS15715

12. 3-methylbutanoyl-CoA[acyl-carrier-protein] transferase (IVCOATA), EC 2.3.1.180
   acyl carrier protein + Isovaleryl-CoA ⇌ 3-methylbutanoyl-ACP,isovaleryl-ACP + CoA  (cytosol)
   Genes: A1UE_RS15715

13. hexadecanoyl-ACP[acyl-carrier-protein] transferase (PMTCOATA), EC 2.3.1.180
   CoA + Palmitoyl-ACP (n-C16:0ACP) ⇌ acyl carrier protein + Palmitoyl-CoA (n-C16:0CoA)  (cytosol)
   Genes: A1UE_RS15715

14. stearyl-ACP[acyl-carrier-protein] transferase (STCOATA), EC 2.3.1.180
   CoA + Octadecanoyl-ACP (n-C18:0ACP) ⇌ acyl carrier protein + Stearoyl-CoA (n-C18:0CoA)  (cytosol)
   Genes: A1UE_RS15715

15. tetradecanoyl-ACP[acyl-carrier-protein] transferase (TDCOATA), EC 2.3.1.180
   CoA + Myristoyl-ACP (n-C14:0ACP) ⇌ acyl carrier protein + Tetradecanoyl-CoA (n-C14:0CoA)  (cytosol)
   Genes: A1UE_RS15715

16. myristoyl-1-acylglycerol-3-phosphate O-acyltransferase (ACOAAGPAT140), EC 2.3.1.51
   1-tetradecanoyl-sn-glycerol 3-phosphate + Tetradecanoyl-CoA (n-C14:0CoA) → CoA + 1,2-ditetradecanoyl-sn-glycerol 3-phosphate  (cytosol)
   Genes: WP_000965722.1 or A1UE_RS04815

17. CDP-diacylglycerol synthetase (n-C14:0) (DASYN140), EC 2.7.7.41
   CTP + H+ + 1,2-ditetradecanoyl-sn-glycerol 3-phosphate → CDP-1,2-ditetradecanoylglycerol + Diphosphate  (cytosol)
   Genes: A1UE_RS20680 or WP_000922446.1

18. CDP-Diacylglycerol pyrophostatase (n-C14:0) (CDAPPA140), EC 3.6.1.26
   CDP-1,2-ditetradecanoylglycerol + H2O → CMP + 2 H+ + 1,2-ditetradecanoyl-sn-glycerol 3-phosphate  (cytosol)
   Genes: A1UE_RS00265 or WP_001326656.1

19. Phosphatidylglycerol synthase (n-C14:0) (PGSA140), EC 2.7.8.5
   CDP-1,2-ditetradecanoylglycerol + Glycerol 3-phosphate → CMP + H+ + Phosphatidylglycerophosphate (ditetradecanoyl, n-C14:0)  (cytosol)
   Genes: A1UE_RS10925 or WP_001160187.1

20. phosphatidylglycerol phosphate phosphatase (n-C14:0) (PGPP140), EC 3.1.3.27
   H2O + Phosphatidylglycerophosphate (ditetradecanoyl, n-C14:0) → Phosphatidylglycerol (ditetradecanoyl, n-C14:0) + phosphate  (cytosol)
   Genes: (WP_000154044.1 or A1UE_RS19520) or (A1UE_RS14530 or WP_001256538.1)

21. myristoyl-cardiolipin synthase (CLPNS140), EC 2.7.8.-
   2 Phosphatidylglycerol (ditetradecanoyl, n-C14:0) ⇌ cardiolipin (tetratetradecanoyl, n-C14:0) + Glycerol  (cytosol)
   Genes: A1UE_RS17880 or A1UE_RS14920

22. palmitoyl-cardiolipin synthase (CLPNS160), EC 2.7.8.-
   2 Phosphatidylglycerol (dihexadecanoyl, n-C16:0) ⇌ cardiolipin (tetrahexadecanoyl, n-C16:0) + Glycerol  (cytosol)
   Genes: A1UE_RS14920 or A1UE_RS17880

23. stearoyl-cardiolipin synthase (CLPNS180), EC 2.7.8.-
   2 Phosphatidylglycerol (dioctadecanoyl, n-C18:0) ⇌ cardiolipin (tetraoctadecanoyl, n-C18:0) + Glycerol  (cytosol)
   Genes: A1UE_RS17880 or A1UE_RS14920

24. anteisopentadecanoyl-cardiolipin synthase (CLPNSAI15), EC 2.7.8.-
   2 Phosphatidylglycerol (12-methyl-tetradecanoyl, anteiso-C15) ⇌ cardiolipin (12-methyl-tetradecanoyl, anteiso-C15) + Glycerol  (cytosol)
   Genes: A1UE_RS17880 or A1UE_RS14920

25. anteisoheptadecanoyl-cardiolipin synthase (CLPNSAI17), EC 2.7.8.-
   2 Phosphatidylglycerol (14-methyl-hexadecanoyl, anteiso-C17) ⇌ cardiolipin (14-methyl-hexadecanoyl, anteiso-C17) + Glycerol  (cytosol)
   Genes: A1UE_RS14920 or A1UE_RS17880

26. isotetradecanoyl-cardiolipin synthase (CLPNSI14), EC 2.7.8.-
   2 Phosphatidylglycerol (12-methyltridecanoyl, iso-C14) ⇌ cardiolipin (12-methyl-tridecanoyl, iso-C14) + Glycerol  (cytosol)
   Genes: A1UE_RS17880 or A1UE_RS14920

27. isopentadecanoyl-cardiolipin synthase (CLPNSI15), EC 2.7.8.-
   2 Phosphatidylglycerol (13-methyltetradecanoyl, iso-C15) ⇌ cardiolipin (13-methyl-tetradecanoyl, iso-C15) + Glycerol  (cytosol)
   Genes: A1UE_RS14920 or A1UE_RS17880

28. isohexadecanoyl-cardiolipin synthase (CLPNSI16), EC 2.7.8.-
   2 Phosphatidylglycerol (14-methylpentadecanoyl, iso-C16) ⇌ cardiolipin (14-methyl-pentadecanoyl, iso-C16) + Glycerol  (cytosol)
   Genes: A1UE_RS17880 or A1UE_RS14920

29. isoheptadecanoyl-cardiolipin synthase (CLPNSI17), EC 2.7.8.-
   2 Phosphatidylglycerol (15-methyl-hexadecanoyl, iso-C17) ⇌ cardiolipin (15-methyl-hexadecanoyl, iso-C17) + Glycerol  (cytosol)
   Genes: A1UE_RS14920 or A1UE_RS17880

30. Glycerol dehydrogenase (GLYCDx), EC 1.1.1.6
   Glycerol + NAD+ → glycerone + H+ + NADH  (cytosol)
   Genes: (A1UE_RS18755 or WP_000374004.1 or A1UE_RS00130) or (A1UE_RS00130 or WP_000374004.1 or A1UE_RS18755)

31. Glycerol Kinase (GLYK), EC 2.7.1.30
   ATP + Glycerol → ADP + Glycerol 3-phosphate + H+  (cytosol)
   Genes: WP_000136788.1 or A1UE_RS00225

32. glycerol-3-phosphate acyltransferase (C12:0) (G3PAT120), EC 2.3.1.15
   Dodecanoyl-ACP (n-C12:0ACP) + Glycerol 3-phosphate → 1-acyl-sn-glycerol 3-phosphate(2-) + acyl carrier protein  (cytosol)
   Genes: (A1UE_RS23515 or WP_001272796.1) or (A1UE_RS04625 and A1UE_RS15725)

33. 1-tetradecanoyl-sn-glycerol 3-phosphate O-acyltransferase (n-C12:0) (AGPAT120), EC 2.3.1.51
   1-acyl-sn-glycerol 3-phosphate(2-) + Dodecanoyl-ACP (n-C12:0ACP) → acyl carrier protein + 1,2-didodecanoyl-sn-glycerol 3-phosphate  (cytosol)
   Genes: WP_000965722.1 or A1UE_RS04815

34. CDP-diacylglycerol synthetase (n-C12:0) (DASYN120), EC 2.7.7.41
   CTP + H+ + 1,2-didodecanoyl-sn-glycerol 3-phosphate → CDP-1,2-didodecanoylglycerol + Diphosphate  (cytosol)
   Genes: A1UE_RS20680 or WP_000922446.1

35. CDP-Diacylglycerol pyrophostatase (n-C12:0) (CDAPPA120), EC 3.6.1.26
   CDP-1,2-didodecanoylglycerol + H2O → CMP + 2 H+ + 1,2-didodecanoyl-sn-glycerol 3-phosphate  (cytosol)
   Genes: WP_001326656.1 or A1UE_RS00265

36. Phosphatidylglycerol synthase (n-C12:0) (PGSA120), EC 2.7.8.5
   CDP-1,2-didodecanoylglycerol + Glycerol 3-phosphate → CMP + H+ + Phosphatidylglycerophosphate (didodecanoyl, n-C12:0)  (cytosol)
   Genes: A1UE_RS10925 or WP_001160187.1

37. phosphatidylglycerol phosphate phosphatase (n-C14:0) (PGPP120), EC 3.1.3.27
   H2O + Phosphatidylglycerophosphate (didodecanoyl, n-C12:0) → Phosphatidylglycerol (didodecanoyl, n-C12:0) + phosphate  (cytosol)
   Genes: (A1UE_RS19520 or WP_000154044.1) or (A1UE_RS14530 or WP_001256538.1)

38. Phosphatidylserine syntase (n-C12:0) (PSSA120), EC 2.7.8.8
   CDP-1,2-didodecanoylglycerol + L-serine → CMP + H+ + phosphatidylserine (didodecanoyl, n-C12:0)  (cytosol)
   Genes: A1UE_RS07265

39. Phosphatidylserine decarboxylase (n-C12:0) (PSD120), EC 4.1.1.65
   H+ + phosphatidylserine (didodecanoyl, n-C12:0) → CO2 + phosphatidylethanolamine (didodecanoyl, n-C12:0)  (cytosol)
   Genes: WP_000934938.1 or A1UE_RS22340

40. Lysophospholipase L1 (2-acylglycerophosphotidate, n-C12:0) (LPLIPAL1A120), EC 3.1.1.5
   1-acyl-sn-glycerol 3-phosphate(2-) + H2O → laurate + Glycerol 3-phosphate + H+  (cytosol)
   Genes: A1UE_RS00720 or WP_000487654.1

41. glycerol-3-phosphate acyltransferase (C14:0) (G3PAT140), EC 2.3.1.15
   Glycerol 3-phosphate + Myristoyl-ACP (n-C14:0ACP) → 1-tetradecanoyl-sn-glycerol 3-phosphate + acyl carrier protein  (cytosol)
   Genes: (WP_001272796.1 or A1UE_RS23515) or (A1UE_RS04625 and A1UE_RS15725)

42. 1-tetradecanoyl-sn-glycerol 3-phosphate O-acyltransferase (n-C14:0) (AGPAT140), EC 2.3.1.51
   1-tetradecanoyl-sn-glycerol 3-phosphate + Myristoyl-ACP (n-C14:0ACP) → acyl carrier protein + 1,2-ditetradecanoyl-sn-glycerol 3-phosphate  (cytosol)
   Genes: WP_000965722.1 or A1UE_RS04815

43. Lysophospholipase L1 (2-acylglycerophosphotidate, n-C14:0) (LPLIPAL1A140), EC 3.1.1.5
   1-tetradecanoyl-sn-glycerol 3-phosphate + H2O → Glycerol 3-phosphate + H+ + tetradecanoate (n-C14:0)  (cytosol)
   Genes: A1UE_RS00720 or WP_000487654.1

44. glycerol-3-phosphate acyltransferase (C14:1) (G3PAT141), EC 2.3.1.15
   Glycerol 3-phosphate + cis-tetradec-7-enoyl-[acyl-carrier protein] (n-C14:1) → 1-tetradec-7-enoyl-sn-glycerol 3-phosphate + acyl carrier protein  (cytosol)
   Genes: (WP_001272796.1 or A1UE_RS23515) or (A1UE_RS04625 and A1UE_RS15725)

45. 1-tetradec-7-enoyl-sn-glycerol 3-phosphate O-acyltransferase (n-C14:1) (AGPAT141), EC 2.3.1.51
   1-tetradec-7-enoyl-sn-glycerol 3-phosphate + cis-tetradec-7-enoyl-[acyl-carrier protein] (n-C14:1) → acyl carrier protein + 1,2-ditetradec-7-enoyl-sn-glycerol 3-phosphate  (cytosol)
   Genes: WP_000965722.1 or A1UE_RS04815

46. CDP-diacylglycerol synthetase (n-C14:1) (DASYN141), EC 2.7.7.41
   CTP + H+ + 1,2-ditetradec-7-enoyl-sn-glycerol 3-phosphate → CDP-1,2-ditetradec-7-enoylglycerol + Diphosphate  (cytosol)
   Genes: A1UE_RS20680 or WP_000922446.1

47. CDP-Diacylglycerol pyrophostatase (n-C14:1) (CDAPPA141), EC 3.6.1.26
   CDP-1,2-ditetradec-7-enoylglycerol + H2O → CMP + 2 H+ + 1,2-ditetradec-7-enoyl-sn-glycerol 3-phosphate  (cytosol)
   Genes: A1UE_RS00265 or WP_001326656.1

48. Phosphatidylglycerol synthase (n-C14:1) (PGSA141), EC 2.7.8.5
   CDP-1,2-ditetradec-7-enoylglycerol + Glycerol 3-phosphate → CMP + H+ + Phosphatidylglycerophosphate (ditetradec-7-enoyl, n-C14:1)  (cytosol)
   Genes: A1UE_RS10925 or WP_001160187.1

49. phosphatidylglycerol phosphate phosphatase (n-C14:1) (PGPP141), EC 3.1.3.27
   H2O + Phosphatidylglycerophosphate (ditetradec-7-enoyl, n-C14:1) → Phosphatidylglycerol (ditetradec-7-enoyl, n-C14:1) + phosphate  (cytosol)
   Genes: (WP_000154044.1 or A1UE_RS19520) or (WP_001256538.1 or A1UE_RS14530)

50. Phosphatidylserine syntase (n-C14:1) (PSSA141), EC 2.7.8.8
   CDP-1,2-ditetradec-7-enoylglycerol + L-serine → CMP + H+ + phosphatidylserine (ditetradec-7-enoyl, n-C14:1)  (cytosol)
   Genes: A1UE_RS07265

51. Phosphatidylserine decarboxylase (n-C14:1) (PSD141), EC 4.1.1.65
   H+ + phosphatidylserine (ditetradec-7-enoyl, n-C14:1) → CO2 + phosphatidylethanolamine (ditetradec-7-enoyl, n-C14:1)  (cytosol)
   Genes: A1UE_RS22340 or WP_000934938.1

52. Lysophospholipase L1 (2-acylglycerophosphotidate, n-C14:1) (LPLIPAL1A141), EC 3.1.1.5
   1-tetradec-7-enoyl-sn-glycerol 3-phosphate + H2O → Glycerol 3-phosphate + H+ + tetradecenoate (n-C14:1)  (cytosol)
   Genes: A1UE_RS00720 or WP_000487654.1

53. glycerol-3-phosphate acyltransferase (C16:0) (G3PAT160), EC 2.3.1.15
   Glycerol 3-phosphate + Palmitoyl-ACP (n-C16:0ACP) → 1-hexadecanoyl-sn-glycerol 3-phosphate + acyl carrier protein  (cytosol)
   Genes: (A1UE_RS23515 or WP_001272796.1) or (A1UE_RS15725 and A1UE_RS04625)

54. palmitoyl-1-acylglycerol-3-phosphate O-acyltransferase (ACOAAGPAT160), EC 2.3.1.51
   1-hexadecanoyl-sn-glycerol 3-phosphate + Palmitoyl-CoA (n-C16:0CoA) → CoA + 1,2-dihexadecanoyl-sn-glycerol 3-phosphate  (cytosol)
   Genes: A1UE_RS04815 or WP_000965722.1

55. CDP-diacylglycerol synthetase (n-C16:0) (DASYN160), EC 2.7.7.41
   CTP + H+ + 1,2-dihexadecanoyl-sn-glycerol 3-phosphate → CDP-1,2-dihexadecanoylglycerol + Diphosphate  (cytosol)
   Genes: A1UE_RS20680 or WP_000922446.1

56. CDP-Diacylglycerol pyrophostatase (n-C16:0) (CDAPPA160), EC 3.6.1.26
   CDP-1,2-dihexadecanoylglycerol + H2O → CMP + 2 H+ + 1,2-dihexadecanoyl-sn-glycerol 3-phosphate  (cytosol)
   Genes: WP_001326656.1 or A1UE_RS00265

57. Phosphatidylglycerol synthase (n-C16:0) (PGSA160), EC 2.7.8.5
   CDP-1,2-dihexadecanoylglycerol + Glycerol 3-phosphate → CMP + H+ + Phosphatidylglycerophosphate (dihexadecanoyl, n-C16:0)  (cytosol)
   Genes: A1UE_RS10925 or WP_001160187.1

58. phosphatidylglycerol phosphate phosphatase (n-C16:0) (PGPP160), EC 3.1.3.27
   H2O + Phosphatidylglycerophosphate (dihexadecanoyl, n-C16:0) → Phosphatidylglycerol (dihexadecanoyl, n-C16:0) + phosphate  (cytosol)
   Genes: (A1UE_RS19520 or WP_000154044.1) or (A1UE_RS14530 or WP_001256538.1)

59. Phosphatidylserine syntase (n-C16:0) (PSSA160), EC 2.7.8.8
   CDP-1,2-dihexadecanoylglycerol + L-serine → CMP + H+ + phosphatidylserine (dihexadecanoyl, n-C16:0)  (cytosol)
   Genes: A1UE_RS07265

60. Phosphatidylserine decarboxylase (n-C16:0) (PSD160), EC 4.1.1.65
   H+ + phosphatidylserine (dihexadecanoyl, n-C16:0) → CO2 + phosphatidylethanolamine (dihexadecanoyl, n-C16:0)  (cytosol)
   Genes: A1UE_RS22340 or WP_000934938.1

61. 1-hexadecanoyl-sn-glycerol 3-phosphate O-acyltransferase (n-C16:0) (AGPAT160), EC 2.3.1.51
   1-hexadecanoyl-sn-glycerol 3-phosphate + Palmitoyl-ACP (n-C16:0ACP) → acyl carrier protein + 1,2-dihexadecanoyl-sn-glycerol 3-phosphate  (cytosol)
   Genes: A1UE_RS04815 or WP_000965722.1

62. Lysophospholipase L1 (2-acylglycerophosphotidate, n-C16:0) (LPLIPAL1A160), EC 3.1.1.5
   1-hexadecanoyl-sn-glycerol 3-phosphate + H2O → Glycerol 3-phosphate + H+ + Hexadecanoate (n-C16:0)  (cytosol)
   Genes: WP_000487654.1 or A1UE_RS00720

63. glycerol-3-phosphate acyltransferase (C16:1) (G3PAT161), EC 2.3.1.15
   Glycerol 3-phosphate + cis-hexadec-9-enoyl-[acyl-carrier protein] (n-C16:1) → 1-hexadec-9-enoyl-sn-glycerol 3-phosphate + acyl carrier protein  (cytosol)
   Genes: (WP_001272796.1 or A1UE_RS23515) or (A1UE_RS15725 and A1UE_RS04625)

64. 1-hexadec-7-enoyl-sn-glycerol 3-phosphate O-acyltransferase (n-C16:1) (AGPAT161), EC 2.3.1.51
   1-hexadec-9-enoyl-sn-glycerol 3-phosphate + cis-hexadec-9-enoyl-[acyl-carrier protein] (n-C16:1) → acyl carrier protein + 1,2-dihexadec-9-enoyl-sn-glycerol 3-phosphate  (cytosol)
   Genes: WP_000965722.1 or A1UE_RS04815

65. CDP-diacylglycerol synthetase (n-C16:1) (DASYN161), EC 2.7.7.41
   CTP + H+ + 1,2-dihexadec-9-enoyl-sn-glycerol 3-phosphate → CDP-1,2-dihexadec-9-enoylglycerol + Diphosphate  (cytosol)
   Genes: WP_000922446.1 or A1UE_RS20680

66. CDP-Diacylglycerol pyrophostatase (n-C16:1) (CDAPPA161), EC 3.6.1.26
   CDP-1,2-dihexadec-9-enoylglycerol + H2O → CMP + 2 H+ + 1,2-dihexadec-9-enoyl-sn-glycerol 3-phosphate  (cytosol)
   Genes: A1UE_RS00265 or WP_001326656.1

67. Phosphatidylglycerol synthase (n-C16:1) (PGSA161), EC 2.7.8.5
   CDP-1,2-dihexadec-9-enoylglycerol + Glycerol 3-phosphate → CMP + H+ + Phosphatidylglycerophosphate (dihexadec-9-enoyl, n-C16:1)  (cytosol)
   Genes: A1UE_RS10925 or WP_001160187.1

68. phosphatidylglycerol phosphate phosphatase (n-C16:1) (PGPP161), EC 3.1.3.27
   H2O + Phosphatidylglycerophosphate (dihexadec-9-enoyl, n-C16:1) → Phosphatidylglycerol (dihexadec-9-enoyl, n-C16:1) + phosphate  (cytosol)
   Genes: (A1UE_RS19520 or WP_000154044.1) or (A1UE_RS14530 or WP_001256538.1)

69. Phosphatidylserine syntase (n-C16:1) (PSSA161), EC 2.7.8.8
   CDP-1,2-dihexadec-9-enoylglycerol + L-serine → CMP + H+ + phosphatidylserine (dihexadec-9-enoyl, n-C16:1)  (cytosol)
   Genes: A1UE_RS07265

70. Phosphatidylserine decarboxylase (n-C16:1) (PSD161), EC 4.1.1.65
   H+ + phosphatidylserine (dihexadec-9-enoyl, n-C16:1) → CO2 + phosphatidylethanolamine (dihexadec-9enoyl, n-C16:1)  (cytosol)
   Genes: WP_000934938.1 or A1UE_RS22340

71. Lysophospholipase L1 (2-acylglycerophosphotidate, n-C16:1) (LPLIPAL1A161), EC 3.1.1.5
   1-hexadec-9-enoyl-sn-glycerol 3-phosphate + H2O → Glycerol 3-phosphate + H+ + Hexadecenoate (n-C16:1)  (cytosol)
   Genes: WP_000487654.1 or A1UE_RS00720

72. glycerol-3-phosphate acyltransferase (C18:0) (G3PAT180), EC 2.3.1.15
   Glycerol 3-phosphate + Octadecanoyl-ACP (n-C18:0ACP) → 1-octadecanoyl-sn-glycerol 3-phosphate + acyl carrier protein  (cytosol)
   Genes: (A1UE_RS23515 or WP_001272796.1) or (A1UE_RS04625 and A1UE_RS15725)

73. stearoyl-1-acylglycerol-3-phosphate O-acyltransferase (ACOAAGPAT180), EC 2.3.1.51
   1-octadecanoyl-sn-glycerol 3-phosphate + Stearoyl-CoA (n-C18:0CoA) → CoA + 1,2-dioctadecanoyl-sn-glycerol 3-phosphate  (cytosol)
   Genes: WP_000965722.1 or A1UE_RS04815

74. CDP-diacylglycerol synthetase (n-C18:0) (DASYN180), EC 2.7.7.41
   CTP + H+ + 1,2-dioctadecanoyl-sn-glycerol 3-phosphate → CDP-1,2-dioctadecanoylglycerol + Diphosphate  (cytosol)
   Genes: A1UE_RS20680 or WP_000922446.1

75. CDP-Diacylglycerol pyrophostatase (n-C18:0) (CDAPPA180), EC 3.6.1.26
   CDP-1,2-dioctadecanoylglycerol + H2O → CMP + 2 H+ + 1,2-dioctadecanoyl-sn-glycerol 3-phosphate  (cytosol)
   Genes: A1UE_RS00265 or WP_001326656.1

76. Phosphatidylglycerol synthase (n-C18:0) (PGSA180), EC 2.7.8.5
   CDP-1,2-dioctadecanoylglycerol + Glycerol 3-phosphate → CMP + H+ + Phosphatidylglycerophosphate (dioctadecanoyl, n-C18:0)  (cytosol)
   Genes: A1UE_RS10925 or WP_001160187.1

77. phosphatidylglycerol phosphate phosphatase (n-C18:0) (PGPP180), EC 3.1.3.27
   H2O + Phosphatidylglycerophosphate (dioctadecanoyl, n-C18:0) → Phosphatidylglycerol (dioctadecanoyl, n-C18:0) + phosphate  (cytosol)
   Genes: (A1UE_RS19520 or WP_000154044.1) or (WP_001256538.1 or A1UE_RS14530)

78. Phosphatidylserine syntase (n-C18:0) (PSSA180), EC 2.7.8.8
   CDP-1,2-dioctadecanoylglycerol + L-serine → CMP + H+ + phosphatidylserine (dioctadecanoyl, n-C18:0)  (cytosol)
   Genes: A1UE_RS07265

79. Phosphatidylserine decarboxylase (n-C18:0) (PSD180), EC 4.1.1.65
   H+ + phosphatidylserine (dioctadecanoyl, n-C18:0) → CO2 + phosphatidylethanolamine (dioctadecanoyl, n-C18:0)  (cytosol)
   Genes: WP_000934938.1 or A1UE_RS22340

80. 1-octadecanoyl-sn-glycerol 3-phosphate O-acyltransferase (n-C18:0) (AGPAT180), EC 2.3.1.51
   1-octadecanoyl-sn-glycerol 3-phosphate + Octadecanoyl-ACP (n-C18:0ACP) → acyl carrier protein + 1,2-dioctadecanoyl-sn-glycerol 3-phosphate  (cytosol)
   Genes: A1UE_RS04815 or WP_000965722.1

81. Lysophospholipase L1 (2-acylglycerophosphotidate, n-C18:0) (LPLIPAL1A180), EC 3.1.1.5
   1-octadecanoyl-sn-glycerol 3-phosphate + H2O → Glycerol 3-phosphate + H+ + octadecanoate (n-C18:0)  (cytosol)
   Genes: WP_000487654.1 or A1UE_RS00720

82. glycerol-3-phosphate acyltransferase (C18:1) (G3PAT181), EC 2.3.1.15
   Glycerol 3-phosphate + cis-octadec-11-enoyl-[acyl-carrier protein] (n-C18:1) → 1-octadec-11-enoyl-sn-glycerol 3-phosphate + acyl carrier protein  (cytosol)
   Genes: (A1UE_RS23515 or WP_001272796.1) or (A1UE_RS15725 and A1UE_RS04625)

83. 1-octadec-7-enoyl-sn-glycerol 3-phosphate O-acyltransferase (n-C18:1) (AGPAT181), EC 2.3.1.51
   1-octadec-11-enoyl-sn-glycerol 3-phosphate + cis-octadec-11-enoyl-[acyl-carrier protein] (n-C18:1) → acyl carrier protein + 1,2-dioctadec-11-enoyl-sn-glycerol 3-phosphate  (cytosol)
   Genes: A1UE_RS04815 or WP_000965722.1

84. CDP-diacylglycerol synthetase (n-C18:1) (DASYN181), EC 2.7.7.41
   CTP + H+ + 1,2-dioctadec-11-enoyl-sn-glycerol 3-phosphate → CDP-1,2-dioctadec-11-enoylglycerol + Diphosphate  (cytosol)
   Genes: WP_000922446.1 or A1UE_RS20680

85. CDP-Diacylglycerol pyrophostatase (n-C18:1) (CDAPPA181), EC 3.6.1.26
   CDP-1,2-dioctadec-11-enoylglycerol + H2O → CMP + 2 H+ + 1,2-dioctadec-11-enoyl-sn-glycerol 3-phosphate  (cytosol)
   Genes: A1UE_RS00265 or WP_001326656.1

86. Phosphatidylglycerol synthase (n-C18:1) (PGSA181), EC 2.7.8.5
   CDP-1,2-dioctadec-11-enoylglycerol + Glycerol 3-phosphate → CMP + H+ + Phosphatidylglycerophosphate (dioctadec-11-enoyl, n-C18:1)  (cytosol)
   Genes: A1UE_RS10925 or WP_001160187.1

87. phosphatidylglycerol phosphate phosphatase (n-C18:1) (PGPP181), EC 3.1.3.27
   H2O + Phosphatidylglycerophosphate (dioctadec-11-enoyl, n-C18:1) → Phosphatidylglycerol (dioctadec-11-enoyl, n-C18:1) + phosphate  (cytosol)
   Genes: (A1UE_RS19520 or WP_000154044.1) or (WP_001256538.1 or A1UE_RS14530)

88. Phosphatidylserine syntase (n-C18:1) (PSSA181), EC 2.7.8.8
   CDP-1,2-dioctadec-11-enoylglycerol + L-serine → CMP + H+ + phosphatidylserine (dioctadec-11-enoyl, n-C18:1)  (cytosol)
   Genes: A1UE_RS07265

89. Phosphatidylserine decarboxylase (n-C18:1) (PSD181), EC 4.1.1.65
   H+ + phosphatidylserine (dioctadec-11-enoyl, n-C18:1) → CO2 + phosphatidylethanolamine (dioctadec-11-enoyl, n-C18:1)  (cytosol)
   Genes: A1UE_RS22340 or WP_000934938.1

90. Lysophospholipase L1 (2-acylglycerophosphotidate, n-C18:1) (LPLIPAL1A181), EC 3.1.1.5
   1-octadec-11-enoyl-sn-glycerol 3-phosphate + H2O → Glycerol 3-phosphate + H+ + octadecenoate (n-C18:1)  (cytosol)
   Genes: A1UE_RS00720 or WP_000487654.1

91. anteisopentadecanoyl-glycerol-3-phosphate O-acyltransferase (G3PATAI15), EC 2.3.1.15
   fa4coa,Anteiso-C15:0 CoA Anteisopentadecanoyl-CoA + Glycerol 3-phosphate + H+ → 1-anteisopentadecanoyl-sn-glycerol 3-phosphate (12-methyl-tetradecanoyl, anteiso-C15) + CoA  (cytosol)
   Genes: (A1UE_RS23515 or WP_001272796.1) or (A1UE_RS15725 and A1UE_RS04625)

92. anteisopentadecanoyl-1-acylglycerol-3-phosphate O-acyltransferase (ACOAAGPATAI15), EC 2.3.1.51
   1-anteisopentadecanoyl-sn-glycerol 3-phosphate (12-methyl-tetradecanoyl, anteiso-C15) + fa4coa,Anteiso-C15:0 CoA Anteisopentadecanoyl-CoA → CoA + H+ + 1,2-dianteisopentadecanoyl-sn-glycerol 3-phosphate (12-methyl-tetradecanoyl, anteiso-C15)  (cytosol)
   Genes: WP_000965722.1 or A1UE_RS04815

93. anteisopentadecanoyl-phosphatidate cytidylyltransferase (DASYNAI15), EC 2.7.7.41
   CTP + H+ + 1,2-dianteisopentadecanoyl-sn-glycerol 3-phosphate (12-methyl-tetradecanoyl, anteiso-C15) → CDP-1,2-dianteisopentadecanoylglycerol (12-methyl-tetradecanoyl, anteiso-C15) + Diphosphate  (cytosol)
   Genes: A1UE_RS20680 or WP_000922446.1

94. anteisopentadecanoyl-CDPdiacylglycerolsn-glycerol-3-phosphate 3-phosphatidyltransferase (PGSAAI15), EC 2.7.8.5
   CDP-1,2-dianteisopentadecanoylglycerol (12-methyl-tetradecanoyl, anteiso-C15) + Glycerol 3-phosphate → CMP + H+ + Phosphatidylglycerophosphate (12-methyl-tetradecanoyl, anteiso-C15)  (cytosol)
   Genes: WP_001160187.1 or A1UE_RS10925

95. anteisopentadecanoyl-Phosphatidylglycerophosphate phosphohydrolase (PGPPAI15), EC 3.1.3.27
   H2O + Phosphatidylglycerophosphate (12-methyl-tetradecanoyl, anteiso-C15) → Phosphatidylglycerol (12-methyl-tetradecanoyl, anteiso-C15) + phosphate  (cytosol)
   Genes: (WP_000154044.1 or A1UE_RS19520) or (WP_001256538.1 or A1UE_RS14530)

96. anteisopentadecanoyl-CDPdiacylglycerol-serine O-phosphatidyltransferase (PSSAAI15), EC 2.7.8.8
   CDP-1,2-dianteisopentadecanoylglycerol (12-methyl-tetradecanoyl, anteiso-C15) + L-serine → CMP + H+ + Phosphatidylserine (12-methyl-tetradecanoyl, anteiso-C15)  (cytosol)
   Genes: A1UE_RS07265

97. anteisopentadecanoyl-phosphatidylserine decarboxylase (PSDAI15), EC 4.1.1.65
   H+ + Phosphatidylserine (12-methyl-tetradecanoyl, anteiso-C15) → CO2 + Phosphatidylethanolamine (12-methyl-tetradecanoyl, anteiso-C15)  (cytosol)
   Genes: WP_000934938.1 or A1UE_RS22340

98. anteisoheptadecanoyl-glycerol-3-phosphate O-acyltransferase (G3PATAI17), EC 2.3.1.15
   fa12coa,Anteiso-C17:0 CoA Anteisoheptadecanoyl-CoA + Glycerol 3-phosphate → 1-anteisoheptadecanoyl-sn-glycerol 3-phosphate (14-methyl-hexadecanoyl, anteiso-C17) + CoA  (cytosol)
   Genes: (WP_001272796.1 or A1UE_RS23515) or (A1UE_RS15725 and A1UE_RS04625)

99. anteisoheptadecanoyl-1-acylglycerol-3-phosphate O-acyltransferase (ACOAAGPATAI17), EC 2.3.1.51
   1-anteisoheptadecanoyl-sn-glycerol 3-phosphate (14-methyl-hexadecanoyl, anteiso-C17) + fa12coa,Anteiso-C17:0 CoA Anteisoheptadecanoyl-CoA → CoA + 1,2-dianteisoheptadecanoyl-sn-glycerol 3-phosphate (14-methyl-hexadecanoyl, anteiso-C17)  (cytosol)
   Genes: WP_000965722.1 or A1UE_RS04815

100. anteisoheptadecanoyl-phosphatidate cytidylyltransferase (DASYNAI17), EC 2.7.7.41
   CTP + H+ + 1,2-dianteisoheptadecanoyl-sn-glycerol 3-phosphate (14-methyl-hexadecanoyl, anteiso-C17) → CDP-1,2-dianteisoheptadecanoylglycerol (14-methyl-hexadecanoyl, anteiso-C17) + Diphosphate  (cytosol)
   Genes: A1UE_RS20680 or WP_000922446.1

101. anteisoheptadecanoyl-CDPdiacylglycerolsn-glycerol-3-phosphate 3-phosphatidyltransferase (PGSAAI17), EC 2.7.8.5
   CDP-1,2-dianteisoheptadecanoylglycerol (14-methyl-hexadecanoyl, anteiso-C17) + Glycerol 3-phosphate → CMP + H+ + Phosphatidylglycerophosphate (14-methyl-hexadecanoyl, anteiso-C17)  (cytosol)
   Genes: WP_001160187.1 or A1UE_RS10925

102. anteisoheptadecanoyl-Phosphatidylglycerophosphate phosphohydrolase (PGPPAI17), EC 3.1.3.27
   H2O + Phosphatidylglycerophosphate (14-methyl-hexadecanoyl, anteiso-C17) → Phosphatidylglycerol (14-methyl-hexadecanoyl, anteiso-C17) + phosphate  (cytosol)
   Genes: (A1UE_RS19520 or WP_000154044.1) or (A1UE_RS14530 or WP_001256538.1)

103. anteisoheptadecanoyl-CDPdiacylglycerol-serine O-phosphatidyltransferase (PSSAAI17), EC 2.7.8.8
   CDP-1,2-dianteisoheptadecanoylglycerol (14-methyl-hexadecanoyl, anteiso-C17) + L-serine → CMP + H+ + Phosphatidylserine (14-methyl-hexadecanoyl, anteiso-C17)  (cytosol)
   Genes: A1UE_RS07265

104. anteisoheptadecanoyl-phosphatidylserine decarboxylase (PSDAI17), EC 4.1.1.65
   H+ + Phosphatidylserine (14-methyl-hexadecanoyl, anteiso-C17) → CO2 + Phosphatidylethanolamine (14-methyl-hexadecanoyl, anteiso-C17)  (cytosol)
   Genes: WP_000934938.1 or A1UE_RS22340

105. isotetradecanoyl-glycerol-3-phosphate O-acyltransferase (G3PATI14), EC 2.3.1.15
   Glycerol 3-phosphate + H+ + fa1coa,Iso-C14:0 CoA Isotetradecanoyl-CoA → 1-isotetradecanoyl-sn-glycerol 3-phosphate (12-methyl-tridecanoyl, iso-C14) + CoA  (cytosol)
   Genes: (A1UE_RS23515 or WP_001272796.1) or (A1UE_RS04625 and A1UE_RS15725)